Cardiolipin Biosynthesis CL(22:5(7Z,10Z,13Z,16Z,19Z)/22:5(4Z,7Z,10Z,13Z,16Z)/18:1(9Z)/16:1(9Z)) (SMP0254303)

Organism: Homo sapiens
Category: Metabolite Pathway / Metabolic

Description
Cardiolipin (CL) is an important component of the inner mitochondrial membrane where it constitutes about 20% of the total lipid composition. It is essential for the optimal function of numerous enzymes that are involved in mitochondrial energy metabolism (Wikipedia). Cardiolipin biosynthesis occurs mainly in the mitochondria, but there also exists an alternative synthesis route for CDP-diacylglycerol that takes place in the endoplasmic reticulum. This second route may supplement this pathway. All membrane-localized enzymes are coloured dark green in the image. First, dihydroxyacetone phosphate (or glycerone phosphate) from glycolysis is used by the cytosolic enzyme glycerol-3-phosphate dehydrogenase [NAD(+)] to synthesize sn-glycerol 3-phosphate. Second, the mitochondrial outer membrane enzyme glycerol-3-phosphate acyltransferase esterifies an acyl-group to the sn-1 position of sn-glycerol 3-phosphate to form 1-acyl-sn-glycerol 3-phosphate (lysophosphatidic acid or LPA). Third, the enzyme 1-acyl-sn-glycerol-3-phosphate acyltransferase converts LPA into phosphatidic acid (PA or 1,2-diacyl-sn-glycerol 3-phosphate) by esterifying an acyl-group to the sn-2 position of the glycerol backbone. PA is then transferred to the inner mitochondrial membrane to continue cardiolipin synthesis. Fourth, magnesium-dependent phosphatidate cytidylyltransferase catalyzes the conversion of PA into CDP-diacylglycerol. Fifth, CDP-diacylglycerol--glycerol-3-phosphate 3-phosphatidyltransferase synthesizes phosphatidylglycerophosphate (PGP). Sixth, phosphatidylglycerophosphatase and protein-tyrosine phosphatase dephosphorylates PGP to form phosphatidylglycerol (PG). Last, cardiolipin synthase catalyzes the synthesis of cardiolipin by transferring a phosphatidyl group from a second CDP-diacylglycerol to PG. It requires a divalent metal cation cofactor.

References
PMID 16678169, PMID 21173190, PMID 22409430, PMID 18238778, PMID 16460752, PMID 24549054, PMID 7772607, PMID 14702039, PMID 17974005